A KEGG organism pathway
Organism: Curtobacterium sp. C1 (Prokaryotes > Bacteria > Actinomycetota > Curtobacterium)
Genes are placed on KEGG's reference pathway by orthology. The organism may not use every step.
Only part of this genome's gene assignments is listed here.

Reaction sequence 1 (genes listed for only part of it)
1. alpha-D-Glucose => alpha-D-Glucose 6-phosphate. Reaction R01786 or R02189 or R09085.
2. alpha-D-Glucose 6-phosphate <=> D-Fructose 6-phosphate (R13199, EC 5.3.1.9). Catalysed by glucose-6-phosphate isomerase: pgi (LQK89_13395).
3. D-Fructose 6-phosphate => D-Fructose 1,6-bisphosphate. ATP + D-Fructose 6-phosphate <=> ADP + D-Fructose 1,6-bisphosphate (R00756, EC 2.7.1.11). Catalysed by ATP-dependent phosphofructokinase / diphosphate-dependent phosphofructokinase: LQK89_00475.
4. D-Fructose 1,6-bisphosphate <=> Glycerone phosphate + D-Glyceraldehyde 3-phosphate (R01068, EC 4.1.2.13). Catalysed by fructose-bisphosphate aldolase, class II: fbaA (LQK89_04070).
5. Glycerone phosphate <=> D-Glyceraldehyde 3-phosphate. D-Glyceraldehyde 3-phosphate <=> Glycerone phosphate (R01015, EC 5.3.1.1). Catalysed by triosephosphate isomerase (TIM): tpiA (LQK89_08910).
6. D-Glyceraldehyde 3-phosphate <=> 3-Phospho-D-glyceroyl phosphate. Reaction R01061 or R01063.
7. 3-Phospho-D-glyceroyl phosphate <=> 3-Phospho-D-glycerate. Reaction R01512.
8. 3-Phospho-D-glycerate <=> 2-Phospho-D-glycerate. Reaction R01518.
9. 2-Phospho-D-glycerate <=> Phosphoenolpyruvate. 2-Phospho-D-glycerate <=> Phosphoenolpyruvate + H2O (R00658, EC 4.2.1.11). Catalysed by enolase 1/2/3: eno (LQK89_03930).
10. Phosphoenolpyruvate => Pyruvate. ATP + Pyruvate <=> ADP + Phosphoenolpyruvate (R00200, EC 2.7.1.40). Catalysed by pyruvate kinase: pyk (LQK89_09035).

Reaction sequence 2
1. Glycine + Lipoylprotein <=> [Protein]-S8-aminomethyldihydrolipoyllysine + CO2 (R03425, EC 1.4.4.2). Catalysed by glycine cleavage system P protein (glycine dehydrogenase): gcvP (LQK89_04305).
2. [Protein]-S8-aminomethyldihydrolipoyllysine + Tetrahydrofolate <=> Dihydrolipoylprotein + 5,10-Methylenetetrahydrofolate + Ammonia (R04125, EC 2.1.2.10). Catalysed by glycine cleavage system T protein (aminomethyltransferase): gcvT (LQK89_04295).
3. Dihydrolipoylprotein => Lipoylprotein. Dihydrolipoylprotein + NAD+ <=> Lipoylprotein + NADH + H+ (R03815, EC 1.8.1.4). Catalysed by dihydrolipoyl dehydrogenase: lpdA (LQK89_07445).
4. From the substrate of step 2: Glycine + Tetrahydrofolate => Ammonia + 5,10-Methylenetetrahydrofolate. Glycine + Tetrahydrofolate + NAD+ <=> 5,10-Methylenetetrahydrofolate + Ammonia + CO2 + NADH + H+ (R01221, EC 1.4.1.27). Catalysed by glycine cleavage system P protein (glycine dehydrogenase): gcvP; dihydrolipoyl dehydrogenase: lpdA; glycine cleavage system T protein (aminomethyltransferase): gcvT; glycine cleavage system H protein: gcvH (LQK89_04300).

Reaction sequence 3
1. 3-Phospho-D-glycerate => 3-Phosphonooxypyruvate. 3-Phospho-D-glycerate + NAD+ <=> 3-Phosphonooxypyruvate + NADH + H+ (R01513, EC 1.1.1.95). Catalysed by D-3-phosphoglycerate dehydrogenase / 2-oxoglutarate reductase: serA (LQK89_10365).
2. 3-Phosphonooxypyruvate => O-Phospho-L-serine. O-Phospho-L-serine + 2-Oxoglutarate <=> 3-Phosphonooxypyruvate + L-Glutamate (R04173, EC 2.6.1.52). Catalysed by phosphoserine aminotransferase: serC (LQK89_14565).
3. O-Phospho-L-serine => L-Serine. O-Phospho-L-serine + H2O <=> L-Serine + Orthophosphate (R00582, EC 3.1.3.3). Catalysed by phosphoserine phosphatase: serB (LQK89_08805).

Reaction sequence 4 (genes listed for only part of it)
1. D-Fructose 6-phosphate + D-Glyceraldehyde 3-phosphate <=> D-Erythrose 4-phosphate + D-Xylulose 5-phosphate (R01067, EC 2.2.1.1). Catalysed by transketolase: tkt (LQK89_08875).
2. D-Erythrose 4-phosphate + D-Fructose 6-phosphate <=> Sedoheptulose 7-phosphate + D-Glyceraldehyde 3-phosphate. Reaction R08575.
3. Sedoheptulose 7-phosphate + D-Glyceraldehyde 3-phosphate <=> D-Ribose 5-phosphate + D-Xylulose 5-phosphate (R01641, EC 2.2.1.1). Catalysed by transketolase: tkt.
4. D-Xylulose 5-phosphate <=> D-Ribulose 5-phosphate. D-Ribulose 5-phosphate <=> D-Xylulose 5-phosphate (R01529, EC 5.1.3.1). Catalysed by ribulose-phosphate 3-epimerase: rpe (LQK89_09105).
5. D-Ribulose 5-phosphate <=> D-Ribose 5-phosphate. Reaction R01056.

Reaction sequence 5
1. L-Serine => O-Acetyl-L-serine. L-Serine + Acetyl-CoA <=> O-Acetyl-L-serine + CoA (R00586, EC 2.3.1.30). Catalysed by serine O-acetyltransferase: LQK89_12000.
2. O-Acetyl-L-serine + Hydrogen sulfide => L-Cysteine. O-Acetyl-L-serine + Hydrogen sulfide <=> L-Cysteine + Acetate (R00897, EC 2.5.1.47). Catalysed by cysteine synthase: cysK (LQK89_12005).

Reaction sequence 6 (genes listed for only part of it)
1. beta-D-Glucose 6-phosphate => D-Glucono-1,5-lactone 6-phosphate. Reaction R02736 or R10907.
2. D-Glucono-1,5-lactone 6-phosphate => 6-Phospho-D-gluconate. D-Glucono-1,5-lactone 6-phosphate + H2O <=> 6-Phospho-D-gluconate (R02035, EC 3.1.1.31). Catalysed by 6-phosphogluconolactonase: pgl (LQK89_08895).
3. 6-Phospho-D-gluconate => D-Ribulose 5-phosphate. 6-Phospho-D-gluconate + NADP+ <=> D-Ribulose 5-phosphate + CO2 + NADPH + H+ (R01528, EC 1.1.1.44). Catalysed by 6-phosphogluconate dehydrogenase: gnd (LQK89_00015), gndA (LQK89_03775). Alternatively: 6-Phospho-D-gluconate + NAD+ <=> D-Ribulose 5-phosphate + CO2 + NADH + H+ (R10221, EC 1.1.1.343). Catalysed by 6-phosphogluconate dehydrogenase: gnd, gndA.
4. D-Ribulose 5-phosphate <=> D-Xylulose 5-phosphate. Reaction R01529 (rpe), as in step 4 of reaction sequence 4.
5. From the product of step 3: D-Ribulose 5-phosphate <=> D-Ribose 5-phosphate. Reaction R01056.
6. D-Ribose 5-phosphate + D-Xylulose 5-phosphate <=> Sedoheptulose 7-phosphate + D-Glyceraldehyde 3-phosphate. Reaction R01641 (tkt), as in step 3 of reaction sequence 4.
7. Sedoheptulose 7-phosphate + D-Glyceraldehyde 3-phosphate <=> D-Erythrose 4-phosphate + D-Fructose 6-phosphate. Reaction R08575.
8. D-Erythrose 4-phosphate + D-Xylulose 5-phosphate <=> D-Fructose 6-phosphate + D-Glyceraldehyde 3-phosphate. Reaction R01067 (tkt), as in step 1 of reaction sequence 4.
9. D-Fructose 6-phosphate <=> alpha-D-Glucose 6-phosphate. Reaction R13199 (pgi), as in step 2 of reaction sequence 1.
10. alpha-D-Glucose 6-phosphate <=> beta-D-Glucose 6-phosphate (R02739, EC 5.3.1.9). Catalysed by glucose-6-phosphate isomerase: pgi.

Further reactions
- Succinate <=> Fumarate. Quinone + Succinate <=> Hydroquinone + Fumarate (R02164, EC 1.3.5.1). Catalysed by succinate dehydrogenase flavoprotein subunit: sdhA (LQK89_10935); succinate dehydrogenase cytochrome b subunit: sdhC (LQK89_10925); succinate dehydrogenase membrane anchor subunit: sdhD (LQK89_10930).
- Succinate <=> Succinyl-CoA. ATP + Succinate + CoA <=> ADP + Orthophosphate + Succinyl-CoA (R00405, EC 6.2.1.5). Catalysed by succinyl-CoA synthetase alpha subunit: sucD (LQK89_15165); succinyl-CoA synthetase beta subunit: sucC (LQK89_15170).
- D-Fructose 1,6-bisphosphate => D-Fructose 6-phosphate. D-Fructose 1,6-bisphosphate + H2O <=> D-Fructose 6-phosphate + Orthophosphate (R00762, EC 3.1.3.11). Catalysed by fructose-1,6-bisphosphatase II: glpX (LQK89_04075).
- D-Erythrose 4-phosphate + Glycerone phosphate => Sedoheptulose 1,7-bisphosphate. Sedoheptulose 1,7-bisphosphate <=> Glycerone phosphate + D-Erythrose 4-phosphate (R01829, EC 4.1.2.13). Catalysed by fructose-bisphosphate aldolase, class II: fbaA.
- Acetyl phosphate <=> Acetyl-CoA. Acetyl-CoA + Orthophosphate <=> CoA + Acetyl phosphate (R00230, EC 2.3.1.8). Catalysed by phosphate acetyltransferase: pta (LQK89_11220).
- D-arabino-Hex-3-ulose 6-phosphate <=> D-Fructose 6-phosphate (R05339, EC 5.3.1.27). Catalysed by 6-phospho-3-hexuloisomerase: hxlB (LQK89_12885).
- Citrate <=> Isocitrate (R01324, EC 4.2.1.3). Catalysed by aconitate hydratase A / 2-methylisocitrate dehydratase: LQK89_07530.
- D-Ribose 5-phosphate <=> 5-Phospho-alpha-D-ribose 1-diphosphate. ATP + D-Ribose 5-phosphate <=> AMP + 5-Phospho-alpha-D-ribose 1-diphosphate (R01049, EC 2.7.6.1). Catalysed by ribose-phosphate pyrophosphokinase: LQK89_03755, LQK89_15250.
- (Z)-But-2-ene-1,2,3-tricarboxylate <=> (2S,3R)-3-Hydroxybutane-1,2,3-tricarboxylate. (2S,3R)-3-Hydroxybutane-1,2,3-tricarboxylate <=> (Z)-But-2-ene-1,2,3-tricarboxylate + H2O (R04425, EC 4.2.1.99). Catalysed by aconitate hydratase A / 2-methylisocitrate dehydratase: LQK89_07530.
- Pyruvate => Acetyl-CoA. Pyruvate + CoA + NAD+ <=> Acetyl-CoA + CO2 + NADH + H+ (R00209, EC 1.2.1.104). Catalysed by pyruvate dehydrogenase E1 component: aceE (LQK89_07030); dihydrolipoyl dehydrogenase: lpdA; pyruvate dehydrogenase E2 component (dihydrolipoyllysine-residue acetyltransferase): sucB (LQK89_07440).
- 2-Oxoglutarate => Succinyl-CoA. 2-Oxoglutarate + CoA + NAD+ <=> Succinyl-CoA + CO2 + NADH + H+ (R08549, EC 1.2.1.105). Catalysed by dihydrolipoyl dehydrogenase: lpdA; multifunctional 2-oxoglutarate metabolism enzyme: LQK89_09805.
- alpha-D-Glucose 6-phosphate <=> beta-D-Fructose 6-phosphate (R02740, EC 5.3.1.9). Catalysed by glucose-6-phosphate isomerase: pgi.
- L-Serine => Ammonia + Pyruvate. L-Serine <=> Pyruvate + Ammonia (R00220, EC 4.3.1.19). Catalysed by threonine dehydratase: ilvA (LQK89_03980).
- D-Gluconic acid => 6-Phospho-D-gluconate. ATP + D-Gluconic acid <=> ADP + 6-Phospho-D-gluconate (R01737, EC 2.7.1.12). Catalysed by gluconokinase: LQK89_03780.
- Formaldehyde => Formate. Formaldehyde + NAD+ + H2O <=> Formate + NADH + H+ (R00604, EC 1.2.1.46). Catalysed by glutathione-independent formaldehyde dehydrogenase: fdhA (LQK89_13225).

This pathway is Carbon metabolism - Curtobacterium sp. C1.
KEGG pathway curz01200
Class: Pathway map

Modules complete in this genome
- Serine biosynthesis, glycerate-3P => serine (M00020)
- Cysteine biosynthesis, serine => cysteine (M00021)
- Formaldehyde assimilation, ribulose monophosphate pathway (M00345)
- Citrate cycle, first carbon oxidation, oxaloacetate => 2-oxoglutarate (M00010)
- Citrate cycle, second carbon oxidation, 2-oxoglutarate => oxaloacetate (M00011)
- Glycolysis, core module involving three-carbon compounds (M00002)
- PRPP biosynthesis, ribose-5P => PRPP (M00005)
- Glycolysis (Embden-Meyerhof pathway), glucose => pyruvate (M00001)
- Pentose phosphate pathway, non-oxidative phase, fructose-6P => ribose-5P (M00007)
- Glycine cleavage system (M00621)
- Phosphate acetyltransferase-acetate kinase pathway, acetyl-CoA => acetate (M00579)
- Pyruvate oxidation, pyruvate => acetyl-CoA (M00307)
